Organism: Saccharomyces cerevisiae S288C
Source: YMDB

Reactions of these enzymes among the pathway's metabolites
1. PA(10:0/14:0) + Hydrogen Ion + Cytidine triphosphate => Pyrophosphate + CDP-DG(10:0/14:0); enzyme: Phosphatidate cytidylyltransferase (CDS1), Phosphatidate cytidylyltransferase, mitochondrial (TAM41)
2. CDP-DG(10:0/14:0) + Glycerol 3-phosphate => PGP(16:0/16:0) + Hydrogen Ion + Cytidine monophosphate; enzyme: CDP-diacylglycerol--glycerol-3-phosphate 3-phosphatidyltransferase (PGS1)
3. PGP(16:0/16:0) + water => phosphate + PG(16:0/16:0); enzyme: Phosphatidylglycerophosphatase GEP4, mitochondrial (GEP4)
4. PG(16:0/16:0) + CDP-DG(20:1(11Z)/26:1(11Z)) => Cytidine monophosphate + Hydrogen Ion + CL(10:0/14:0/20:1(11Z)/26:1(11Z)); enzyme: Cardiolipin synthase (CRD1)
5. CL(10:0/14:0/20:1(11Z)/26:1(11Z)) => 1-MLCL(0:0/16:0/16:0/16:0); enzyme: Cld1p (N1P9W4)
6. 2-MLCL(10:0/14:0/20:1(11Z)/0:0) => CL(10:0/14:0/20:1(11Z)/26:1(11Z)); enzyme: Taz1p (N1NWI7)

Proteins
Probable 1-acyl-sn-glycerol-3-phosphate acyltransferase (SLC1, YDL052C, P33333); Glycerol-3-phosphate O-acyltransferase 1 (GPT1, YBL011W, P32784); Glycerol-3-phosphate O-acyltransferase 2 (GPT2, YKR067W, P36148); Lysophospholipid acyltransferase (ALE1, YOR175C, Q08548); CDP-diacylglycerol--glycerol-3-phosphate 3-phosphatidyltransferase (PGS1, YCL004W, P25578); Phosphatidate cytidylyltransferase (CDS1, YBR029C, P38221); Cardiolipin synthase (CRD1, YDL142C, Q07560); Lipase 5 (TGL5, YOR081C, Q12043); Lipase 4 (TGL4, YKR089C, P36165); Phosphatidylglycerophosphatase GEP4, mitochondrial (GEP4, YHR100C, P38812); Taz1p (N1NWI7); Cld1p (N1P9W4); Mitochondrial distribution and morphology protein 35 (MDM35, YKL053C-A, O60200); Mitochondrial distribution and morphology protein 10 (MDM10, YAL010C, P18409); Maintenance of mitochondrial morphology protein 1 (MMM1, YLL006W, P41800); Mitochondrial distribution and morphology protein 34 (MDM34, YGL219C, P53083); Phosphatidate cytidylyltransferase, mitochondrial (TAM41, YGR046W, P53230); Protein UPS1, mitochondrial (UPS1, YLR193C, Q05776); Lysophosphatidic acid:oleoyl-CoA acyltransferase 1 (LOA1, YPR139C, Q06508); Mitochondrial distribution and morphology protein 12 (MDM12, YOL009C, Q92328)

Metabolites
Coenzyme A; Glycerol 3-phosphate; Pyrophosphate; LPA(16:0/0:0); Cytidine triphosphate; Palmityl-CoA; Dihydroxyacetone phosphate; Cytidine monophosphate; NADPH; NADP; hexadec-2-enoyl-CoA; palmitoyl-CoA; hydron; water; phosphate; PA(16:0/16:1(9Z)); CL(10:0/14:0/20:1(11Z)/26:1(11Z)); 1-MLCL(0:0/16:0/16:0/16:0); 2-MLCL(10:0/14:0/20:1(11Z)/0:0); CDP-DG(10:0/14:0); CDP-DG(20:1(11Z)/26:1(11Z)); PA(10:0/14:0); PGP(16:0/16:0); PG(16:0/16:0); Glycerone phosphate

Pathway: Cardiolipin Biosynthesis CL(10:0/14:0/20:1(11Z)/26:1(11Z)) (PW004210)